AGORA2 Escherichia coli 99 1805: Glutamate metabolism
Organism: Escherichia coli 99 1805
12 reactions and 21 genes.

1. D-Glutamate hydro-lyase (cyclizing)
   D-Glutamate ⇌ 5-Oxo-D-proline + H2O  (cytosol)
   Genes: BC69_RS16055

2. glutamate racemase, EC 5.1.1.3
   D-Glutamate ⇌ L-glutamate  (cytosol)
   Genes: 1005436.3.4576.peg

3. 4-aminobutyrate transaminase, EC 2.6.1.19
   4-Aminobutanoate + 2-Oxoglutarate ⇌ L-glutamate + Succinic semialdehyde  (cytosol)
   Genes: BC69_RS08675 or BC69_RS16280

4. L-Alanine Transaminase, EC 2.6.1.2
   2-Oxoglutarate + L-alanine ⇌ L-glutamate + Pyruvate  (cytosol)
   Genes: 1005436.3.2750.peg

5. ATP:L-glutamate 1-phosphotransferase
   ATP + L-glutamate + H+ ⇌ ADP + L-Glutamyl 1-phosphate  (cytosol)
   Genes: BC69_RS17635 or WP_001301560.1

6. Glutamine Synthetase, EC 6.3.1.2
   ATP + L-glutamate + Ammonium → ADP + L-glutamine + H+ + phosphate  (cytosol)
   Genes: 1005436.3.4464_18.peg

7. glutaminase, EC 1.4.1.13, 1.4.7.1, 3.5.1.2, 3.5.1.38, 4.3.3.6, 6.3.4.2, 6.3.5.2, 6.3.5.4, 6.3.5.5
   L-glutamine + H2O → L-glutamate + Ammonium  (cytosol)
   Genes: 1005436.3.1860.peg or 1005436.3.603.peg

8. Glutamate Decarboxylase, EC 4.1.1.15
   L-glutamate + H+ → 4-Aminobutanoate + CO2  (cytosol)
   Genes: (BC69_RS20745 or BC69_RS20715) or (WP_001295380.1 or WP_000978640.1)

9. L-Glutamate:NADP+ oxidoreductase (transaminating), EC 1.4.1.13
   2 L-glutamate + NADP+ ⇌ 2-Oxoglutarate + L-glutamine + H+ + NADPH  (cytosol)
   Genes: BC69_RS19080 and (BC69_RS19085 or BC69_RS16120)

10. glutamate synthase (NADH2), EC 1.4.1.13
   2-Oxoglutarate + L-glutamine + H+ + NADH → 2 L-glutamate + NAD+  (cytosol)
   Genes: 1005436.3.3391_2.peg or 1005436.3.3722_1.peg or 1005436.3.3723_2.peg

11. 1-pyrroline-5-carboxylate dehydrogenase, EC 1.5.1.12
   1-Pyrroline-5-carboxylate + 2 H2O + NAD+ → L-glutamate + H+ + NADH  (cytosol)
   Genes: BC69_RS05945

12. 1-pyrroline-5-carboxylate dehydrogenase, EC 1.5.1.12
   L-Glutamate 5-semialdehyde + H2O + NAD+ → L-glutamate + 2 H+ + NADH  (cytosol)
   Genes: BC69_RS05945